Pyrimidine synthesis in Bacteroides caccae CL03T12C61
Subsystem of AGORA2 Bacteroides caccae CL03T12C61, a genome-scale metabolic model of Bacteroides caccae CL03T12C61, version 2.01. It holds 22 reactions and 20 genes.

1. Carbamoyl-Phosphate Synthase (Glutamine-Hydrolysing), EC 6.3.5.5
   2 ATP + L-glutamine + Water + Bicarbonate → 2 ADP + Carbamoyl phosphate + L-glutamate + 2 proton + hydrogenphosphate  (cytosol)
   Genes: 997873.3.2256_1.peg or 997873.3.2257_4.peg or 997873.3.32_1.peg

2. aspartate carbamoyltransferase, EC 2.1.3.2
   L-aspartate + Carbamoyl phosphate → N-Carbamoyl-L-aspartate + proton + hydrogenphosphate  (cytosol)
   Genes: 997873.3.1786_5.peg

3. Dihydroorotase, EC 3.5.2.3
   (S)-dihydroorotate + Water ⇌ N-Carbamoyl-L-aspartate + proton  (cytosol)
   Genes: 997873.3.1249_6.peg

4. CTP Synthase (Glutamine), EC 6.3.4.2
   ATP + L-glutamine + Water + UTP → ADP + CTP + L-glutamate + 2 proton + hydrogenphosphate  (cytosol)
   Genes: 997873.3.1563_19.peg

5. Fumarate dependent DHORD, EC 1.3.98.1
   (S)-dihydroorotate + Fumarate → Orotate + Succinate  (cytosol)
   Genes: 997873.3.2143_9.peg

6. Orotidine-5-phosphate pyrophosphate phosphoribosyltransferase, EC 2.4.2.10
   Orotate + 5-Phospho-alpha-D-ribose 1-diphosphate → Orotidine 5-phosphate + Diphosphate  (cytosol)
   Genes: 997873.3.3596_13.peg

7. Orotidine-5-Phosphate Decarboxylase, EC 4.1.1.23
   proton + Orotidine 5-phosphate → Carbon dioxide + UMP  (cytosol)
   Genes: 997873.3.271_14.peg

8. Uridine Kinase (ATP:Uridine), EC 2.7.1.213, 2.7.1.48
   ATP + Uridine → ADP + proton + UMP  (cytosol)
   Genes: (HMPREF1061_RS16425 or udk or HMPREF1061_RS00250) or HMPREF1061_RS16400

9. cytidine kinase (dCTP:Cytidine), EC 2.7.1.48
   Cytidine + dCTP → CMP + dCDP + proton  (cytosol)
   Genes: HMPREF1061_RS16400

10. cytidine kinase (dUTP:Cytidine), EC 2.7.1.48
   Cytidine + dUTP → CMP + dUDP + proton  (cytosol)
   Genes: HMPREF1061_RS16400

11. cytidine kinase (dATP:Cytidine), EC 2.7.1.48
   Cytidine + dATP → CMP + dADP + proton  (cytosol)
   Genes: HMPREF1061_RS16400

12. cytidine kinase (dGTP:Cytidine), EC 2.7.1.48
   Cytidine + dGTP → CMP + dGDP + proton  (cytosol)
   Genes: HMPREF1061_RS16400

13. cytidine kinase (dTTP:Cytidine), EC 2.7.1.48
   Cytidine + dTTP → CMP + dTDP + proton  (cytosol)
   Genes: HMPREF1061_RS16400

14. uridine kinase (GTP:Uridine), EC 2.7.1.48
   GTP + Uridine → GDP + proton + UMP  (cytosol)
   Genes: (udk or HMPREF1061_RS16425 or HMPREF1061_RS00250) or HMPREF1061_RS16400

15. uridine kinase (ITP:Uridine), EC 2.7.1.48
   ITP(3-) + Uridine → proton + IDP(3-) + UMP  (cytosol)
   Genes: (HMPREF1061_RS00250 or udk or HMPREF1061_RS16425) or HMPREF1061_RS16400

16. uridine kinase (UTP:Uridine), EC 2.7.1.48
   Uridine + UTP → proton + UDP + UMP  (cytosol)
   Genes: HMPREF1061_RS16400

17. uridine kinase (dCTP:Uridine), EC 2.7.1.48
   dCTP + Uridine → dCDP + proton + UMP  (cytosol)
   Genes: HMPREF1061_RS16400

18. uridine kinase (dUTP:Uridine), EC 2.7.1.48
   dUTP + Uridine → dUDP + proton + UMP  (cytosol)
   Genes: HMPREF1061_RS16400

19. uridine kinase (dATP:Uridine), EC 2.7.1.48
   dATP + Uridine → dADP + proton + UMP  (cytosol)
   Genes: HMPREF1061_RS16400

20. uridine kinase (dGTP:Uridine), EC 2.7.1.48
   dGTP + Uridine → dGDP + proton + UMP  (cytosol)
   Genes: HMPREF1061_RS16400

21. uridine kinase (dTTP:Uridine), EC 2.7.1.48
   dTTP + Uridine → dTDP + proton + UMP  (cytosol)
   Genes: HMPREF1061_RS16400

22. yUMP synthetase, EC 4.2.1.70
   alpha-D-Ribose 5-phosphate + uracil ⇌ Water + Pseudouridine 5-phosphate  (cytosol)
   Genes: (HMPREF1061_RS19750 and HMPREF1061_RS03205) or (HMPREF1061_RS17895 and unknown gene and HMPREF1061_RS05300 and HMPREF1061_RS14400 and (INE72_RS07690 or HMPREF1061_RS21575) and unknown gene)

Genes: 997873.3.1786_5.peg, 997873.3.2256_1.peg, 997873.3.2257_4.peg, 997873.3.32_1.peg, 997873.3.1563_19.peg, 997873.3.2143_9.peg, 997873.3.1249_6.peg, 997873.3.271_14.peg, 997873.3.3596_13.peg, HMPREF1061_RS16425, udk, HMPREF1061_RS00250, HMPREF1061_RS16400, HMPREF1061_RS19750, HMPREF1061_RS03205, HMPREF1061_RS17895, HMPREF1061_RS05300, HMPREF1061_RS14400, INE72_RS07690, HMPREF1061_RS21575